Pathway: Biosynthesis of cofactors - Lacticaseibacillus chiayiensis
KEGG pathway lchi01240
Organism: Lacticaseibacillus chiayiensis (Prokaryotes > Bacteria > Bacilli > Lacticaseibacillus)
Genes are placed on KEGG's reference pathway by orthology. The organism may not use every step.
Class: Pathway map

## Pyrimidine ribonucleotide biosynthesis, UMP => UDP/UTP,CDP/CTP (module M00052, complete in this genome)
1) UMP <=> UDP. ATP + UMP <=> ADP + UDP (R00158, EC 2.7.4.22). Catalysed by uridylate kinase: pyrH (KG086_06915).
2) UDP <=> UTP. ATP + UDP <=> ADP + UTP (R00156, EC 2.7.4.6). Catalysed by nucleoside-diphosphate kinase: ndk (KG086_02995).
3) UTP => CTP. ATP + UTP + Ammonia <=> ADP + Orthophosphate + CTP (R00571, EC 6.3.4.2). Catalysed by CTP synthase: KG086_11590. Alternatively: ATP + UTP + L-Glutamine + H2O <=> ADP + Orthophosphate + CTP + L-Glutamate (R00573, EC 6.3.4.2). Catalysed by CTP synthase: KG086_11590.
4) CTP <=> CDP. ATP + CDP <=> ADP + CTP (R00570, EC 2.7.4.6). Catalysed by nucleoside-diphosphate kinase: ndk.

## Coenzyme A biosynthesis, pantothenate => CoA (module M00120, complete in this genome)
1) Pantothenate => D-4'-Phosphopantothenate. ATP + Pantothenate <=> ADP + D-4'-Phosphopantothenate (R03018, EC 2.7.1.33). Catalysed by type I pantothenate kinase: coaA (KG086_08540).
2) D-4'-Phosphopantothenate => (R)-4'-Phosphopantothenoyl-L-cysteine. CTP + D-4'-Phosphopantothenate + L-Cysteine <=> CMP + Diphosphate + (R)-4'-Phosphopantothenoyl-L-cysteine (R04231, EC 6.3.2.5). Catalysed by phosphopantothenoylcysteine decarboxylase / phosphopantothenate---cysteine ligase: coaBC (KG086_07145).
3) (R)-4'-Phosphopantothenoyl-L-cysteine => Pantetheine 4'-phosphate. (R)-4'-Phosphopantothenoyl-L-cysteine <=> Pantetheine 4'-phosphate + CO2 (R03269, EC 4.1.1.36). Catalysed by phosphopantothenoylcysteine decarboxylase / phosphopantothenate---cysteine ligase: coaBC.
4) Pantetheine 4'-phosphate => Dephospho-CoA. ATP + Pantetheine 4'-phosphate <=> Diphosphate + Dephospho-CoA (R03035, EC 2.7.7.3). Catalysed by pantetheine-phosphate adenylyltransferase: coaD (KG086_05735).
5) Dephospho-CoA => CoA. ATP + Dephospho-CoA <=> ADP + CoA (R00130, EC 2.7.1.24). Catalysed by dephospho-CoA kinase: coaE (KG086_07515).

## Adenine ribonucleotide biosynthesis, IMP => ADP,ATP (module M00049, complete in this genome)
1) IMP => N6-(1,2-Dicarboxyethyl)-AMP. GTP + IMP + L-Aspartate <=> GDP + Orthophosphate + N6-(1,2-Dicarboxyethyl)-AMP (R01135, EC 6.3.4.4). Catalysed by adenylosuccinate synthase: KG086_00525.
2) N6-(1,2-Dicarboxyethyl)-AMP => AMP. N6-(1,2-Dicarboxyethyl)-AMP <=> Fumarate + AMP (R01083, EC 4.3.2.2). Catalysed by adenylosuccinate lyase: purB (KG086_04765).
3) AMP => ADP. ATP + AMP <=> 2 ADP (R00127, EC 2.7.4.3). Catalysed by adenylate kinase: KG086_11165.
4) ADP => ATP. ATP + NDP <=> ADP + Nucleoside triphosphate (R00331, EC 2.7.4.6). Catalysed by nucleoside-diphosphate kinase: ndk.

## C1-unit interconversion, prokaryotes (module M00140, complete in this genome)
1) Tetrahydrofolate => 5,10-Methylenetetrahydrofolate. 5,10-Methylenetetrahydrofolate + Glycine + H2O <=> Tetrahydrofolate + L-Serine (R00945, EC 2.1.2.1). Catalysed by glycine hydroxymethyltransferase: KG086_04925.
2) 5,10-Methylenetetrahydrofolate <=> 5,10-Methenyltetrahydrofolate. 5,10-Methylenetetrahydrofolate + NADP+ <=> 5,10-Methenyltetrahydrofolate + NADPH (R01220, EC 1.5.1.5). Catalysed by methylenetetrahydrofolate dehydrogenase (NADP+) / methenyltetrahydrofolate cyclohydrolase: folD (KG086_07200).
3) 5,10-Methenyltetrahydrofolate <=> 10-Formyltetrahydrofolate. 5,10-Methenyltetrahydrofolate + H2O <=> 10-Formyltetrahydrofolate + H+ (R01655, EC 3.5.4.9). Catalysed by methylenetetrahydrofolate dehydrogenase (NADP+) / methenyltetrahydrofolate cyclohydrolase: folD.
4) 10-Formyltetrahydrofolate => Tetrahydrofolate. Tetrahydrofolate + Formate + ATP <=> ADP + Orthophosphate + 10-Formyltetrahydrofolate (R00943, EC 6.3.4.3). Catalysed by formate--tetrahydrofolate ligase: KG086_06370.

## De novo pyrimidine biosynthesis, glutamine (+ PRPP) => UMP (module M00051, partly present)
1) L-Glutamine => Carbamoyl phosphate. 2 ATP + L-Glutamine + HCO3- + H2O <=> 2 ADP + Orthophosphate + L-Glutamate + Carbamoyl phosphate (R00575, EC 6.3.5.5). Catalysed by carbamoyl-phosphate synthase large subunit: carB (KG086_06330); carbamoyl-phosphate synthase small subunit: KG086_06335.
2) Carbamoyl phosphate => N-Carbamoyl-L-aspartate. Carbamoyl phosphate + L-Aspartate <=> Orthophosphate + N-Carbamoyl-L-aspartate (R01397, EC 2.1.3.2). Catalysed by aspartate carbamoyltransferase catalytic subunit: KG086_06345.
3) N-Carbamoyl-L-aspartate => (S)-Dihydroorotate. (S)-Dihydroorotate + H2O <=> N-Carbamoyl-L-aspartate (R01993, EC 3.5.2.3). Catalysed by dihydroorotase: KG086_06340, KG086_12625.
4) (S)-Dihydroorotate => Orotate. (S)-Dihydroorotate + Fumarate <=> Orotate + Succinate (R01867, EC 1.3.98.1). Catalysed by dihydroorotate dehydrogenase (fumarate): KG086_07665. Alternatively: (S)-Dihydroorotate + NAD+ <=> Orotate + H+ + NADH (R01869, EC 1.3.1.14). Catalysed by dihydroorotate dehydrogenase (NAD+) catalytic subunit: KG086_06325.
5) Orotate + 5-Phospho-alpha-D-ribose 1-diphosphate => Orotidine 5'-phosphate. Orotidine 5'-phosphate + Diphosphate <=> Orotate + 5-Phospho-alpha-D-ribose 1-diphosphate (R01870, EC 2.4.2.10). Catalysed by orotate phosphoribosyltransferase: KG086_06315.
6) Orotidine 5'-phosphate => UMP. Orotidine 5'-phosphate <=> UMP + CO2 (R00965, EC 4.1.1.23). Catalysed by orotidine-5'-phosphate decarboxylase: pyrF (KG086_06320).

## Pimeloyl-ACP biosynthesis, BioC-BioH pathway, malonyl-ACP => pimeloyl-ACP (module M00572, partly present)
1) Malonyl-[acyl-carrier protein] => Malonyl-[acp] methyl ester. Reaction R09543. No gene is listed for this step.
2) Malonyl-[acp] methyl ester => 3-Ketoglutaryl-[acp] methyl ester. Malonyl-[acp] methyl ester + Malonyl-[acyl-carrier protein] <=> 3-Ketoglutaryl-[acp] methyl ester + CO2 + Acyl-carrier protein (R10115, EC 2.3.1.179). Catalysed by 3-oxoacyl-[acyl-carrier-protein] synthase II: fabF (KG086_09305).
3) 3-Ketoglutaryl-[acp] methyl ester => 3-Hydroxyglutaryl-[acp] methyl ester. 3-Ketoglutaryl-[acp] methyl ester + NADPH + H+ <=> 3-Hydroxyglutaryl-[acp] methyl ester + NADP+ (R10116, EC 1.1.1.100). Catalysed by 3-oxoacyl-[acyl-carrier protein] reductase: KG086_03815, KG086_09015, KG086_09310.
4) 3-Hydroxyglutaryl-[acp] methyl ester => Enoylglutaryl-[acp] methyl ester. 3-Hydroxyglutaryl-[acp] methyl ester <=> Enoylglutaryl-[acp] methyl ester + H2O (R10117, EC 4.2.1.59). Catalysed by 3-hydroxyacyl-[acyl-carrier-protein] dehydratase: fabZ (KG086_09295), fabZ (KG086_09340).
5) Enoylglutaryl-[acp] methyl ester => Glutaryl-[acp] methyl ester. Reaction R10118. No gene is listed for this step.
6) Glutaryl-[acp] methyl ester => 3-Ketopimeloyl-[acp] methyl ester. Glutaryl-[acp] methyl ester + Malonyl-[acyl-carrier protein] <=> 3-Ketopimeloyl-[acp] methyl ester + CO2 + Acyl-carrier protein (R10119, EC 2.3.1.179). Catalysed by 3-oxoacyl-[acyl-carrier-protein] synthase II: fabF.
7) 3-Ketopimeloyl-[acp] methyl ester => 3-Hydroxypimeloyl-[acp] methyl ester. 3-Ketopimeloyl-[acp] methyl ester + NADPH + H+ <=> 3-Hydroxypimeloyl-[acp] methyl ester + NADP+ (R10120, EC 1.1.1.100). Catalysed by 3-oxoacyl-[acyl-carrier protein] reductase: KG086_03815, KG086_09015, KG086_09310.
8) 3-Hydroxypimeloyl-[acp] methyl ester => Enoylpimeloyl-[acp] methyl ester. 3-Hydroxypimeloyl-[acp] methyl ester <=> Enoylpimeloyl-[acp] methyl ester + H2O (R10121, EC 4.2.1.59). Catalysed by 3-hydroxyacyl-[acyl-carrier-protein] dehydratase: fabZ.
9) Enoylpimeloyl-[acp] methyl ester => Pimeloyl-[acyl-carrier protein] methyl ester. Reaction R10122. No gene is listed for this step.
10) Pimeloyl-[acyl-carrier protein] methyl ester => Pimeloyl-[acyl-carrier protein]. Reaction R09725. No gene is listed for this step.

## Further reactions
- L-Glutamate => L-Glutamyl-tRNA(Glu). tRNA(Glu) + L-Glutamate + ATP <=> L-Glutamyl-tRNA(Glu) + Diphosphate + AMP (R05578, EC 6.1.1.24). Catalysed by nondiscriminating glutamyl-tRNA synthetase: KG086_10265.
- Coproporphyrinogen III => Protoporphyrinogen IX. Coproporphyrinogen III + 2 S-Adenosyl-L-methionine <=> Protoporphyrinogen IX + 2 CO2 + 2 L-Methionine + 2 5'-Deoxyadenosine (R06895, EC 1.3.98.3). Catalysed by oxygen-independent coproporphyrinogen III oxidase: KG086_06835.
- Protoporphyrin => Heme. Protoporphyrin + Fe2+ <=> Heme + 2 H+ (R00310, EC 4.98.1.1). Catalysed by protoporphyrin/coproporphyrin ferrochelatase: hemH (KG086_08590).
- Riboflavin => FMN. ATP + Riboflavin <=> ADP + FMN (R00549, EC 2.7.1.26). Catalysed by riboflavin kinase / FMN adenylyltransferase: ribF (KG086_06840).
- FMN => FAD. ATP + FMN <=> Diphosphate + FAD (R00161, EC 2.7.7.2). Catalysed by riboflavin kinase / FMN adenylyltransferase: ribF.
- Adenylyl-[sulfur-carrier protein] => Thiocarboxy-[sulfur-carrier protein]. [Enzyme]-S-sulfanylcysteine + Adenylyl-[sulfur-carrier protein] + Reduced acceptor <=> AMP + Thiocarboxy-[sulfur-carrier protein] + [Enzyme]-cysteine + Acceptor (R07461, EC 2.8.1.4). Catalysed by tRNA uracil 4-sulfurtransferase: thiI (KG086_05360).
- 4-Amino-2-methyl-5-(phosphooxymethyl)pyrimidine => 4-Amino-5-hydroxymethyl-2-methylpyrimidine diphosphate. ATP + 4-Amino-2-methyl-5-(phosphooxymethyl)pyrimidine <=> ADP + 4-Amino-5-hydroxymethyl-2-methylpyrimidine diphosphate (R04509, EC 2.7.4.7). Catalysed by hydroxymethylpyrimidine/phosphomethylpyrimidine kinase: thiD (KG086_01375), thiD (KG086_02770).
- 4-Amino-5-hydroxymethyl-2-methylpyrimidine diphosphate + 2-(2-Carboxy-4-methylthiazol-5-yl)ethyl phosphate => Thiamin monophosphate. 4-Amino-5-hydroxymethyl-2-methylpyrimidine diphosphate + 2-(2-Carboxy-4-methylthiazol-5-yl)ethyl phosphate <=> Thiamin monophosphate + Diphosphate + CO2 (R10712, EC 2.5.1.3). Catalysed by thiamine-phosphate pyrophosphorylase: KG086_01370.
- 1,4-Dihydroxy-2-naphthoate + all-trans-Polyprenyl diphosphate => Demethylmenaquinol. all-trans-Polyprenyl diphosphate + 1,4-Dihydroxy-2-naphthoate <=> Demethylmenaquinol + Diphosphate + CO2 (R10757, EC 2.5.1.74). Catalysed by 1,4-dihydroxy-2-naphthoate polyprenyltransferase: KG086_09560.
- Cob(II)yrinate a,c diamide => Adenosyl cobyrinate a,c diamide. 2 ATP + 2 Cob(II)yrinate a,c diamide + [Reduced NADPH---hemoprotein reductase] <=> 2 Triphosphate + 2 Adenosyl cobyrinate a,c diamide + [Oxidized NADPH---hemoprotein reductase] (R12184, EC 2.5.1.17). Catalysed by cob(I)alamin adenosyltransferase: KG086_10075.
- Coproporphyrin III => Fe-coproporphyrin III. Fe-coproporphyrin III + 2 H+ <=> Coproporphyrin III + Fe2+ (R11329, EC 4.99.1.9). Catalysed by protoporphyrin/coproporphyrin ferrochelatase: hemH.
- Nicotinate D-ribonucleotide => Deamino-NAD+. ATP + Nicotinate D-ribonucleotide <=> Diphosphate + Deamino-NAD+ (R03005, EC 2.7.7.18). Catalysed by nicotinate-nucleotide adenylyltransferase: KG086_07425.
- Deamino-NAD+ => NAD+. ATP + Deamino-NAD+ + Ammonia <=> AMP + Diphosphate + NAD+ (R00189, EC 6.3.1.5). Catalysed by NAD+ synthase: nadE (KG086_07970).
- D-Fructose 6-phosphate => D-Mannose 6-phosphate. D-Mannose 6-phosphate <=> D-Fructose 6-phosphate (R00772, EC 5.3.1.8). Catalysed by mannose-6-phosphate isomerase: manA (KG086_01235).
- 7,8-Dihydroneopterin => 6-(Hydroxymethyl)-7,8-dihydropterin. 7,8-Dihydroneopterin <=> Glycolaldehyde + 6-(Hydroxymethyl)-7,8-dihydropterin (R03504, EC 4.1.2.25). Catalysed by 7,8-dihydroneopterin aldolase/epimerase/oxygenase: KG086_08480.
- Dihydropteroate => Dihydrofolate. ATP + Dihydropteroate + L-Glutamate <=> ADP + Orthophosphate + Dihydrofolate (R02237, EC 6.3.2.12, 6.3.2.17). Catalysed by dihydrofolate synthase / folylpolyglutamate synthase: KG086_05375.
- Dihydrofolate <=> Tetrahydrofolate. Tetrahydrofolate + NAD+ <=> Dihydrofolate + NADH + H+ (R00936, EC 1.5.1.3). Catalysed by dihydrofolate reductase: KG086_06055.
- Dihydrofolate <=> Tetrahydrofolate. Tetrahydrofolate + NADP+ <=> Dihydrofolate + NADPH + H+ (R00939, EC 1.5.1.3). Catalysed by dihydrofolate reductase: KG086_06055.
- D-Glucose 1-phosphate => UDP-glucose. UTP + D-Glucose 1-phosphate <=> Diphosphate + UDP-glucose (R00289, EC 2.7.7.9). Catalysed by UTP--glucose-1-phosphate uridylyltransferase: galU (KG086_04585).
- beta-D-Glucuronoside => D-Glucuronate. H2O + beta-D-Glucuronoside <=> D-Glucuronate + Alcohol (R01478, EC 3.2.1.31). Catalysed by beta-glucuronidase: uidA (KG086_00180).
- Thiamine => Thiamin diphosphate. ATP + Thiamine <=> AMP + Thiamin diphosphate (R00619, EC 2.7.6.2). Catalysed by thiamine pyrophosphokinase: KG086_07105.
- L-Valine <=> 3-Methyl-2-oxobutanoic acid. L-Valine + 2-Oxoglutarate <=> 3-Methyl-2-oxobutanoic acid + L-Glutamate (R01214, EC 2.6.1.42). Catalysed by branched-chain amino acid aminotransferase: KG086_08835.
- Dihydrolipoylprotein => Enzyme N6-(dihydrolipoyl)lysine. Dihydrolipoylprotein + Lipoyl-carrier protein E2 <=> Glycine cleavage system H + Enzyme N6-(dihydrolipoyl)lysine (R12432, EC 2.3.1.204). Catalysed by lipoyl-[GcvH]:protein N-lipoyltransferase: KG086_11610.
- 4-Methyl-5-(2-phosphooxyethyl)thiazole + 4-Amino-5-hydroxymethyl-2-methylpyrimidine diphosphate => Thiamin monophosphate. 4-Amino-5-hydroxymethyl-2-methylpyrimidine diphosphate + 4-Methyl-5-(2-phosphooxyethyl)thiazole <=> Diphosphate + Thiamin monophosphate (R03223, EC 2.5.1.3). Catalysed by thiamine-phosphate pyrophosphorylase: KG086_01370.
- NAD+ => NADP+. ATP + NAD+ <=> ADP + NADP+ (R00104, EC 2.7.1.23). Catalysed by NAD+ kinase: KG086_03735.
- Dihydrofolate <=> Folate. Dihydrofolate + NAD+ <=> Folate + NADH + H+ (R02235, EC 1.5.1.3). Catalysed by dihydrofolate reductase: KG086_06055.
- Folate => Tetrahydrofolate. Tetrahydrofolate + 2 NAD+ <=> Folate + 2 NADH + 2 H+ (R00937, EC 1.5.1.3). Catalysed by dihydrofolate reductase: KG086_06055.
- Tetrahydrofolate <=> THF-L-glutamate. ATP + Tetrahydrofolate + L-Glutamate <=> ADP + Orthophosphate + THF-L-glutamate (R00942, EC 6.3.2.17). Catalysed by dihydrofolate synthase / folylpolyglutamate synthase: KG086_05375.
- Folate => Tetrahydrofolate. Tetrahydrofolate + 2 NADP+ <=> Folate + 2 NADPH + 2 H+ (R00940, EC 1.5.1.3). Catalysed by dihydrofolate reductase: KG086_06055.
- Dihydrofolate <=> Folate. Dihydrofolate + NADP+ <=> Folate + NADPH + H+ (R02236, EC 1.5.1.3). Catalysed by dihydrofolate reductase: KG086_06055.
- Thiamine => 5-(2-Hydroxyethyl)-4-methylthiazole + 4-Amino-5-hydroxymethyl-2-methylpyrimidine. Thiamine + H2O <=> 4-Amino-5-hydroxymethyl-2-methylpyrimidine + 5-(2-Hydroxyethyl)-4-methylthiazole + H+ (R02133, EC 3.5.99.2). Catalysed by thiaminase (transcriptional activator TenA): tenA (KG086_01355).
- 4-Amino-5-hydroxymethyl-2-methylpyrimidine => 4-Amino-2-methyl-5-(phosphooxymethyl)pyrimidine. ATP + 4-Amino-5-hydroxymethyl-2-methylpyrimidine <=> ADP + 4-Amino-2-methyl-5-(phosphooxymethyl)pyrimidine (R03471, EC 2.7.1.49). Catalysed by hydroxymethylpyrimidine/phosphomethylpyrimidine kinase: thiD.
- 5-(2-Hydroxyethyl)-4-methylthiazole => 4-Methyl-5-(2-phosphooxyethyl)thiazole. ATP + 5-(2-Hydroxyethyl)-4-methylthiazole <=> ADP + 4-Methyl-5-(2-phosphooxyethyl)thiazole (R04448, EC 2.7.1.50). Catalysed by hydroxyethylthiazole kinase: KG086_01365.
- Enzyme N6-(dihydrolipoyl)lysine <=> Enzyme N6-(lipoyl)lysine. Enzyme N6-(dihydrolipoyl)lysine + NAD+ <=> Enzyme N6-(lipoyl)lysine + NADH + H+ (R07618, EC 1.8.1.4). Catalysed by dihydrolipoyl dehydrogenase: lpdA (KG086_05690).
- Pyridoxal <=> Pyridoxal phosphate. ATP + Pyridoxal <=> ADP + Pyridoxal phosphate (R00174, EC 2.7.1.35). Catalysed by pyridoxine kinase: KG086_02315.
- L-Methionine => S-Adenosyl-L-methionine. Orthophosphate + Diphosphate + S-Adenosyl-L-methionine <=> ATP + L-Methionine + H2O (R00177, EC 2.5.1.6). Catalysed by S-adenosylmethionine synthetase: metK (KG086_03625).
- Nicotinate => Nicotinate D-ribonucleotide. Nicotinate D-ribonucleotide + Diphosphate + ADP + Orthophosphate <=> Nicotinate + 5-Phospho-alpha-D-ribose 1-diphosphate + ATP + H2O + H+ (R01724, EC 6.3.4.21). Catalysed by nicotinate phosphoribosyltransferase: KG086_07980, KG086_12845.
- Cob(I)alamin => Cobamide coenzyme. ATP + Cob(I)alamin <=> Triphosphate + Cobamide coenzyme (R01492, EC 2.5.1.17). Catalysed by cob(I)alamin adenosyltransferase: KG086_10075.
- Pyridoxine <=> Pyridoxine phosphate. ATP + Pyridoxine <=> ADP + Pyridoxine phosphate (R01909, EC 2.7.1.35). Catalysed by pyridoxine kinase: KG086_02315.
- L-Cysteine => [Enzyme]-S-sulfanylcysteine. [Enzyme]-cysteine + L-Cysteine <=> [Enzyme]-S-sulfanylcysteine + L-Alanine (R07460, EC 2.8.1.7). Catalysed by cysteine desulfurase: KG086_05355, KG086_05560.
- Octanoic acid => [Lipoyl-carrier protein E2]-N6-octanoyl-L-lysine. ATP + Octanoic acid + Lipoyl-carrier protein E2 <=> [Lipoyl-carrier protein E2]-N6-octanoyl-L-lysine + AMP + Diphosphate (R12429, EC 6.3.1.20). Catalysed by lipoate---protein ligase: KG086_06430.
- 7,8-Dihydrobiopterin => Tetrahydrobiopterin. Tetrahydrobiopterin + NADP+ <=> 7,8-Dihydrobiopterin + NADPH + H+ (R11765, EC 1.5.1.3). Catalysed by dihydrofolate reductase: KG086_06055.
- THF-polyglutamate <=> THF-polyglutamate. ATP + THF-polyglutamate(n) + L-Glutamate <=> ADP + Orthophosphate + THF-polyglutamate(n+1) (R04241, EC 6.3.2.17). Catalysed by dihydrofolate synthase / folylpolyglutamate synthase: KG086_05375.

## Modules complete in this genome
- Adenine ribonucleotide biosynthesis, IMP => ADP,ATP (M00049)
- Pyrimidine ribonucleotide biosynthesis, UMP => UDP/UTP,CDP/CTP (M00052)
- C1-unit interconversion, prokaryotes (M00140)
- Coenzyme A biosynthesis, pantothenate => CoA (M00120)
